A KEGG organism pathway
Organism: Bacillus pumilus SH-B9 (Prokaryotes > Bacteria > Bacilli > Bacillus)
Genes are placed on KEGG's reference pathway by orthology. The organism may not use every step.

## Reaction sequence 1 (genes listed for only part of it)
(1) L-Leucine <=> 4-Methyl-2-oxopentanoate. L-Leucine + 2-Oxoglutarate <=> 4-Methyl-2-oxopentanoate + L-Glutamate (R01090, EC 2.6.1.42). Catalysed by branched-chain amino acid aminotransferase: UP12_17970, UP12_12435.
(2) 4-Methyl-2-oxopentanoate + Enzyme N6-(lipoyl)lysine => [Dihydrolipoyllysine-residue (2-methylpropanoyl)transferase] S-(3-methylbutanoyl)dihydrolipoyllysine. 4-Methyl-2-oxopentanoate + Thiamin diphosphate <=> 3-Methyl-1-hydroxybutyl-ThPP + CO2 (R07601, EC 1.2.4.4). Catalysed by 2-oxoisovalerate dehydrogenase E1 component subunit alpha: UP12_10890; 2-oxoisovalerate dehydrogenase E1 component subunit beta: UP12_10885. Then: 3-Methyl-1-hydroxybutyl-ThPP + Enzyme N6-(lipoyl)lysine <=> [Dihydrolipoyllysine-residue (2-methylpropanoyl)transferase] S-(3-methylbutanoyl)dihydrolipoyllysine + Thiamin diphosphate (R07602, EC 1.2.4.4). Catalysed by 2-oxoisovalerate dehydrogenase E1 component subunit alpha: UP12_10890; 2-oxoisovalerate dehydrogenase E1 component subunit beta: UP12_10885.
(3) [Dihydrolipoyllysine-residue (2-methylpropanoyl)transferase] S-(3-methylbutanoyl)dihydrolipoyllysine => 3-Methylbutanoyl-CoA + Enzyme N6-(dihydrolipoyl)lysine. 3-Methylbutanoyl-CoA + Enzyme N6-(dihydrolipoyl)lysine <=> CoA + [Dihydrolipoyllysine-residue (2-methylpropanoyl)transferase] S-(3-methylbutanoyl)dihydrolipoyllysine (R04097, EC 2.3.1.168). Catalysed by 2-oxoisovalerate dehydrogenase E2 component (dihydrolipoyl transacylase): UP12_10880.
(4) Enzyme N6-(dihydrolipoyl)lysine => Enzyme N6-(lipoyl)lysine. Enzyme N6-(dihydrolipoyl)lysine + NAD+ <=> Enzyme N6-(lipoyl)lysine + NADH + H+ (R07618, EC 1.8.1.4). Catalysed by dihydrolipoyl dehydrogenase: UP12_07075, acoL (UP12_02615), UP12_06230, UP12_10895.
(5) From the product of step 3: 3-Methylbutanoyl-CoA => 3-Methylcrotonyl-CoA. Reaction R04095. No gene is listed for this step.
(6) 3-Methylcrotonyl-CoA => 3-Methylglutaconyl-CoA. Reaction R04138. No gene is listed for this step.
(7) 3-Methylglutaconyl-CoA <=> (S)-3-Hydroxy-3-methylglutaryl-CoA. Reaction R02085. No gene is listed for this step.
(8) (S)-3-Hydroxy-3-methylglutaryl-CoA => Acetoacetate. (S)-3-Hydroxy-3-methylglutaryl-CoA <=> Acetyl-CoA + Acetoacetate (R01360, EC 4.1.3.4). Catalysed by hydroxymethylglutaryl-CoA lyase: UP12_09135.

## Further reactions
- Propanoyl-CoA => (S)-Methylmalonyl-CoA. ATP + Propanoyl-CoA + HCO3- <=> ADP + Orthophosphate + (S)-Methylmalonyl-CoA (R01859, EC 6.4.1.3). Catalysed by propionyl-CoA carboxylase beta subunit: UP12_10830.
- (S)-Methylmalonyl-CoA <=> (R)-Methylmalonyl-CoA. (R)-Methylmalonyl-CoA <=> (S)-Methylmalonyl-CoA (R02765, EC 5.1.99.1). Catalysed by methylmalonyl-CoA/ethylmalonyl-CoA epimerase: UP12_10835.
- L-Leucine <=> 4-Methyl-2-oxopentanoate. L-Leucine + H2O + NAD+ <=> 4-Methyl-2-oxopentanoate + Ammonia + NADH + H+ (R01088, EC 1.4.1.9). Catalysed by leucine dehydrogenase: UP12_10905.
- 3-Methyl-2-oxobutanoic acid + Thiamin diphosphate => 2-Methyl-1-hydroxypropyl-ThPP. 3-Methyl-2-oxobutanoic acid + Thiamin diphosphate <=> 2-Methyl-1-hydroxypropyl-ThPP + CO2 (R07599, EC 1.2.4.4). Catalysed by 2-oxoisovalerate dehydrogenase E1 component subunit alpha: UP12_10890; 2-oxoisovalerate dehydrogenase E1 component subunit beta: UP12_10885.
- 2-Methyl-1-hydroxypropyl-ThPP + Enzyme N6-(lipoyl)lysine <=> [Dihydrolipoyllysine-residue (2-methylpropanoyl)transferase] S-(2-methylpropanoyl)dihydrolipoyllysine + Thiamin diphosphate (R07600, EC 1.2.4.4). Catalysed by 2-oxoisovalerate dehydrogenase E1 component subunit alpha: UP12_10890; 2-oxoisovalerate dehydrogenase E1 component subunit beta: UP12_10885.
- (S)-3-Methyl-2-oxopentanoic acid + Thiamin diphosphate => 2-Methyl-1-hydroxybutyl-ThPP. (S)-3-Methyl-2-oxopentanoic acid + Thiamin diphosphate <=> 2-Methyl-1-hydroxybutyl-ThPP + CO2 (R07603, EC 1.2.4.4). Catalysed by 2-oxoisovalerate dehydrogenase E1 component subunit alpha: UP12_10890; 2-oxoisovalerate dehydrogenase E1 component subunit beta: UP12_10885.
- Enzyme N6-(lipoyl)lysine + 2-Methyl-1-hydroxybutyl-ThPP => [Dihydrolipoyllysine-residue (2-methylpropanoyl)transferase] S-(2-methylbutanoyl)dihydrolipoyllysine + Thiamin diphosphate. 2-Methyl-1-hydroxybutyl-ThPP + Enzyme N6-(lipoyl)lysine <=> [Dihydrolipoyllysine-residue (2-methylpropanoyl)transferase] S-(2-methylbutanoyl)dihydrolipoyllysine + Thiamin diphosphate (R07604, EC 1.2.4.4). Catalysed by 2-oxoisovalerate dehydrogenase E1 component subunit alpha: UP12_10890; 2-oxoisovalerate dehydrogenase E1 component subunit beta: UP12_10885.
- [Dihydrolipoyllysine-residue (2-methylpropanoyl)transferase] S-(2-methylbutanoyl)dihydrolipoyllysine => (S)-2-Methylbutanoyl-CoA + Enzyme N6-(dihydrolipoyl)lysine. (S)-2-Methylbutanoyl-CoA + Enzyme N6-(dihydrolipoyl)lysine <=> CoA + [Dihydrolipoyllysine-residue (2-methylpropanoyl)transferase] S-(2-methylbutanoyl)dihydrolipoyllysine (R03174, EC 2.3.1.168). Catalysed by 2-oxoisovalerate dehydrogenase E2 component (dihydrolipoyl transacylase): UP12_10880.
- 2-Methylacetoacetyl-CoA => Propanoyl-CoA + Acetyl-CoA. Propanoyl-CoA + Acetyl-CoA <=> CoA + 2-Methylacetoacetyl-CoA (R00927, EC 2.3.1.16). Catalysed by acetyl-CoA acyltransferase: UP12_15455.
- Acetyl-CoA <=> Acetoacetyl-CoA. 2 Acetyl-CoA <=> CoA + Acetoacetyl-CoA (R00238, EC 2.3.1.16, 2.3.1.9). Catalysed by acetyl-CoA C-acetyltransferase: UP12_11955, UP12_17395; acetyl-CoA acyltransferase: UP12_15455.
- [Dihydrolipoyllysine-residue (2-methylpropanoyl)transferase] S-(2-methylpropanoyl)dihydrolipoyllysine => 2-Methylpropanoyl-CoA + Enzyme N6-(dihydrolipoyl)lysine. 2-Methylpropanoyl-CoA + Enzyme N6-(dihydrolipoyl)lysine <=> CoA + [Dihydrolipoyllysine-residue (2-methylpropanoyl)transferase] S-(2-methylpropanoyl)dihydrolipoyllysine (R02662, EC 2.3.1.168). Catalysed by 2-oxoisovalerate dehydrogenase E2 component (dihydrolipoyl transacylase): UP12_10880.
- (S)-3-Hydroxyisobutyrate <=> (S)-Methylmalonate semialdehyde. (S)-3-Hydroxyisobutyrate + NAD+ <=> (S)-Methylmalonate semialdehyde + NADH + H+ (R05066, EC 1.1.1.31). Catalysed by 3-hydroxyisobutyrate dehydrogenase: UP12_06735.
- (S)-Methylmalonate semialdehyde => Methylmalonate. (S)-Methylmalonate semialdehyde + NAD+ + H2O <=> Methylmalonate + NADH + H+ (R03869, EC 1.2.1.3). Catalysed by aldehyde dehydrogenase (NAD+): UP12_17720, UP12_09105, UP12_09505.
- L-Valine <=> 3-Methyl-2-oxobutanoic acid. L-Valine + 2-Oxoglutarate <=> 3-Methyl-2-oxobutanoic acid + L-Glutamate (R01214, EC 2.6.1.42). Catalysed by branched-chain amino acid aminotransferase: UP12_17970, UP12_12435.
- L-Valine <=> 3-Methyl-2-oxobutanoic acid. L-Valine + H2O + NAD+ <=> 3-Methyl-2-oxobutanoic acid + Ammonia + NADH + H+ (R01434, EC 1.4.1.9). Catalysed by leucine dehydrogenase: UP12_10905.
- 2-Methyl-3-oxopropanoate => Propanoyl-CoA. 2-Methyl-3-oxopropanoate + CoA + NAD+ <=> Propanoyl-CoA + CO2 + NADH + H+ (R00922, EC 1.2.1.27). Catalysed by malonate-semialdehyde dehydrogenase (acetylating) / methylmalonate-semialdehyde dehydrogenase: UP12_08990.
- L-Isoleucine <=> (S)-3-Methyl-2-oxopentanoic acid. L-Isoleucine + 2-Oxoglutarate <=> (S)-3-Methyl-2-oxopentanoic acid + L-Glutamate (R02199, EC 2.6.1.42). Catalysed by branched-chain amino acid aminotransferase: UP12_17970, UP12_12435.
- L-3-Aminoisobutanoate <=> (S)-Methylmalonate semialdehyde. L-3-Aminoisobutanoate + 2-Oxoglutarate <=> (S)-Methylmalonate semialdehyde + L-Glutamate (R04188, EC 2.6.1.22). Catalysed by 4-aminobutyrate aminotransferase / (S)-3-amino-2-methylpropionate transaminase / 5-aminovalerate transaminase: UP12_02170.

Name of this pathway: Valine, leucine and isoleucine degradation - Bacillus pumilus SH-B9
KEGG pathway bpus00280
Class: Metabolism > Amino acid metabolism
